One subsystem of Rectum.out.p_ctg.gfa.seq.fa.len.circular.fa.137 (ParkinsonLab/ChickenGIT_modeling), a genome-scale metabolic model of an organism or community that the file does not name: 3 reactions and 2 genes.

reaction | equation | compartment | EC | gene rule | PMID
L-glutamine:D-fructose-6-phosphate isomerase (deaminating) | L-Glutamine + D-fructose-6-phosphate <-> L-Glutamate + D-Glucosamine phosphate | cytosol | 2.6.1.16, 5.3.1.19 | Rectum_out_p_ctg_gfa_seq_fa_len_circular_1426406_1424586 | -
L-glutamine:D-fructose-6-phosphate isomerase (deaminating) | L-Glutamine + 6-O-phosphonato-beta-D-fructofuranose <-> L-Glutamate + D-Glucosamine phosphate | cytosol | 2.6.1.16, 5.3.1.19 | Rectum_out_p_ctg_gfa_seq_fa_len_circular_1426406_1424586 | -
D-Glucosamine 1-phosphate 1,6-phosphomutase | D-Glucosamine1-phosphate <-> D-Glucosamine phosphate | cytosol | 5.4.2.10 | Rectum_out_p_ctg_gfa_seq_fa_len_circular_1152469_1153812 | -

Subsystem: CMP-legionaminate biosynthesis I